Carbon fixation pathways in prokaryotes - Micrococcus sp. HOU01
KEGG pathway micu00720
Organism: Micrococcus sp. HOU01 (Prokaryotes > Bacteria > Actinomycetota > Micrococcus)
Projected from a reference pathway through KEGG orthologs, so not all of it need apply to this organism.
Only part of this genome's gene assignments is listed here.
Class: Metabolism > Energy metabolism

## Reactions
  Succinate <=> Fumarate. Quinone + Succinate <=> Hydroquinone + Fumarate (R02164, EC 1.3.5.1). Catalysed by succinate dehydrogenase flavoprotein subunit: sdhA (SOY78_10340); succinate dehydrogenase iron-sulfur subunit: SOY78_10345; succinate dehydrogenase cytochrome b subunit: sdhC (SOY78_10330).
  Acetoacetyl-CoA => Acetyl-CoA. 2 Acetyl-CoA <=> CoA + Acetoacetyl-CoA (R00238, EC 2.3.1.9). Catalysed by acetyl-CoA C-acetyltransferase: SOY78_06695.
  Succinate => Succinyl-CoA. ATP + Succinate + CoA <=> ADP + Orthophosphate + Succinyl-CoA (R00405, EC 6.2.1.5). Catalysed by succinyl-CoA synthetase alpha subunit: sucD (SOY78_10605); succinyl-CoA synthetase beta subunit: sucC (SOY78_10610).
  Isocitrate => cis-Aconitate. Isocitrate <=> cis-Aconitate + H2O (R01900, EC 4.2.1.3). Catalysed by aconitate hydratase A / 2-methylisocitrate dehydratase: acnA (SOY78_05910).
  cis-Aconitate => Citrate. Citrate <=> cis-Aconitate + H2O (R01325, EC 4.2.1.3). Catalysed by aconitate hydratase A / 2-methylisocitrate dehydratase: acnA.
  Acetate => Acetyl-CoA. ATP + Acetate + CoA <=> AMP + Diphosphate + Acetyl-CoA (R00235, EC 6.2.1.1). Catalysed by acetyl-CoA synthetase: SOY78_02385.
